AGORA2 Streptococcus mutans NLML8: Pyrimidine synthesis
Organism: Streptococcus mutans NLML8
22 reactions and 16 genes.

1. Carbamoyl-Phosphate Synthase (Glutamine-Hydrolysing) (CBPS), EC 6.3.5.5
   2 ATP + L-glutamine + H2O + Bicarbonate -> 2 ADP + Carbamoyl phosphate + L-glutamate + 2 H+ + phosphate  (cytosol)
   Genes: 857115.3.1782_4.peg or 857115.3.1783_1.peg

2. aspartate carbamoyltransferase (ASPCT), EC 2.1.3.2
   L-aspartate + Carbamoyl phosphate -> N-Carbamoyl-L-aspartate + H+ + phosphate  (cytosol)
   Genes: 857115.3.1781_5.peg

3. Dihydroorotase (DHORTS), EC 3.5.2.3
   (S)-dihydroorotate + H2O <-> N-Carbamoyl-L-aspartate + H+  (cytosol)
   Genes: 857115.3.7_6.peg

4. CTP Synthase (Glutamine) (CTPS2), EC 6.3.4.2
   ATP + L-glutamine + H2O + UTP -> ADP + CTP + L-glutamate + 2 H+ + phosphate  (cytosol)
   Genes: 857115.3.491_19.peg

5. Fumarate dependent DHORD (DHORDfum), EC 1.3.98.1
   (S)-dihydroorotate + Fumarate -> Orotate + Succinate  (cytosol)
   Genes: 857115.3.1539_9.peg

6. Orotidine-5-phosphate pyrophosphate phosphoribosyltransferase (OROTPT), EC 2.4.2.10
   Orotate + 5-Phospho-alpha-D-ribose 1-diphosphate -> Orotidine 5-phosphate + Diphosphate  (cytosol)
   Genes: 857115.3.575_13.peg

7. Orotidine-5-Phosphate Decarboxylase (OMPDC), EC 4.1.1.23
   H+ + Orotidine 5-phosphate -> CO2 + UMP  (cytosol)
   Genes: 857115.3.574_14.peg

8. Uridine Kinase (ATP:Uridine) (URIK1), EC 2.7.1.213, 2.7.1.48
   ATP + Uridine -> ADP + H+ + UMP  (cytosol)
   Genes: SMU88_RS03705 or udk

9. cytidine kinase (dCTP:Cytidine) (URIK10), EC 2.7.1.48
   Cytidine + dCTP -> CMP + dCDP + H+  (cytosol)
   Genes: SMU88_RS03705

10. cytidine kinase (dUTP:Cytidine) (URIK11), EC 2.7.1.48
   Cytidine + dUTP -> CMP + dUDP + H+  (cytosol)
   Genes: SMU88_RS03705

11. cytidine kinase (dATP:Cytidine) (URIK12), EC 2.7.1.48
   Cytidine + dATP -> CMP + dADP + H+  (cytosol)
   Genes: SMU88_RS03705

12. cytidine kinase (dGTP:Cytidine) (URIK13), EC 2.7.1.48
   Cytidine + dGTP -> CMP + dGDP + H+  (cytosol)
   Genes: SMU88_RS03705

13. cytidine kinase (dTTP:Cytidine) (URIK14), EC 2.7.1.48
   Cytidine + dTTP -> CMP + dTDP + H+  (cytosol)
   Genes: SMU88_RS03705

14. uridine kinase (GTP:Uridine) (URIK2), EC 2.7.1.48
   GTP + Uridine -> GDP + H+ + UMP  (cytosol)
   Genes: SMU88_RS03705 or udk

15. uridine kinase (ITP:Uridine) (URIK3), EC 2.7.1.48
   ITP(3-) + Uridine -> H+ + IDP(3-) + UMP  (cytosol)
   Genes: SMU88_RS03705 or udk

16. uridine kinase (UTP:Uridine) (URIK4), EC 2.7.1.48
   Uridine + UTP -> H+ + UDP + UMP  (cytosol)
   Genes: SMU88_RS03705

17. uridine kinase (dCTP:Uridine) (URIK5), EC 2.7.1.48
   dCTP + Uridine -> dCDP + H+ + UMP  (cytosol)
   Genes: SMU88_RS03705

18. uridine kinase (dUTP:Uridine) (URIK6), EC 2.7.1.48
   dUTP + Uridine -> dUDP + H+ + UMP  (cytosol)
   Genes: SMU88_RS03705

19. uridine kinase (dATP:Uridine) (URIK7), EC 2.7.1.48
   dATP + Uridine -> dADP + H+ + UMP  (cytosol)
   Genes: SMU88_RS03705

20. uridine kinase (dGTP:Uridine) (URIK8), EC 2.7.1.48
   dGTP + Uridine -> dGDP + H+ + UMP  (cytosol)
   Genes: SMU88_RS03705

21. uridine kinase (dTTP:Uridine) (URIK9), EC 2.7.1.48
   dTTP + Uridine -> dTDP + H+ + UMP  (cytosol)
   Genes: SMU88_RS03705

22. yUMP synthetase (YUMPS), EC 4.2.1.70
   alpha-D-Ribose 5-phosphate + uracil <-> H2O + Pseudouridine 5-phosphate  (cytosol)
   Genes: (SMU88_RS07210 and SMU88_RS08525) or (unknown gene and (WP_002262563.1 or SMU88_RS05230) and SMU88_RS04675 and SMU88_RS00610 and unknown genes